Viral life cycle - HIV-1 - Neisseria meningitidis H44/76 (serogroup B)
KEGG pathway nmh03250
Organism: Neisseria meningitidis H44/76 (serogroup B) (Prokaryotes > Bacteria > Betaproteobacteria > Neisseria)
Projected from a reference pathway through KEGG orthologs, so not all of it need apply to this organism.
Class: Genetic Information Processing > Information processing in viruses

Genes
- NMBH4476_0950: peptidylprolyl isomerase A [K03767; EC 5.2.1.8]
